# Fluorobenzoate degradation - Clavibacter michiganensis subsp. insidiosus
KEGG pathway cmh00364
Organism: Clavibacter michiganensis subsp. insidiosus (Prokaryotes > Bacteria > Actinomycetota > Clavibacter)
Derived from the reference map by orthology, which does not show that the pathway is active here.
Class: Metabolism > Xenobiotics biodegradation and metabolism

## Reactions
  5-Fluoromuconolactone => 2-Maleylacetate. 5-Fluoromuconolactone + H2O <=> 2-Maleylacetate + Hydrofluoric acid (R08120, EC 3.1.1.45). Catalysed by carboxymethylenebutenolidase: VO01_06735.
  4-Fluoromuconolactone => 2-Maleylacetate. 4-Fluoromuconolactone + H2O <=> 2-Maleylacetate + Hydrofluoric acid (R08121, EC 3.1.1.45). Catalysed by carboxymethylenebutenolidase: VO01_06735.
